De Novo Triacylglycerol Biosynthesis TG(10:0/20:0/20:0) (SMP0026945, PW027820)

Organism: Homo sapiens
Category: Metabolic

Reactions:
1. NADH + Dihydroxyacetone phosphate + Hydrogen Ion => NAD + Glycerol 3-phosphate; catalyst: Glycerol-3-phosphate dehydrogenase [NAD(+)], cytoplasmic (GPD1)
2. Decanoyl-CoA + Glycerol 3-phosphate => Coenzyme A + LPA(10:0/0:0); catalyst: Glycerol-3-phosphate acyltransferase 1, mitochondrial (GPAM)
3. Eicosanoyl-CoA + LPA(10:0/0:0) => Coenzyme A + PA(10:0/20:0); catalyst: 1-acyl-sn-glycerol-3-phosphate acyltransferase alpha (AGPAT1)
4. Water + PA(10:0/20:0) => DG(10:0/20:0/0:0) + Phosphate; catalyst: Phosphatidate phosphatase LPIN1 (LPIN1)
5. Eicosanoyl-CoA + DG(10:0/20:0/0:0) => Coenzyme A + TG(10:0/20:0/20:0); catalyst: Diacylglycerol O-acyltransferase 1 (DGAT1)

Linked pathways:
Glycolysis via Dihydroxyacetone phosphate

Proteins:
Glycerol-3-phosphate acyltransferase 1, mitochondrial (GPAM, Q9HCL2); Glycerol-3-phosphate dehydrogenase [NAD(+)], cytoplasmic (GPD1, P21695); 1-acyl-sn-glycerol-3-phosphate acyltransferase alpha (AGPAT1, Q99943); Diacylglycerol O-acyltransferase 1 (DGAT1, O75907); Phosphatidate phosphatase LPIN1 (LPIN1, Q14693)

Metabolites:
Coenzyme A; DG(10:0/20:0/0:0); Decanoyl-CoA; Dihydroxyacetone phosphate; Eicosanoyl-CoA; Glycerol 3-phosphate; Hydrogen Ion; LPA(10:0/0:0); NAD; NADH; PA(10:0/20:0); Phosphate; TG(10:0/20:0/20:0); Water

Description:
A triglyceride (TG, triacylglycerol, TAG, or triacylglyceride) is an ester derived from glycerol and three fatty acids. Triglycerides are the main constituents of body fat in humans and other animals, as well as vegetable fat. They are also present in the blood to enable the bidirectional transference of adipose fat and blood glucose from the liver, and are a major component of human skin oils. (Wikipedia) De novo biosynthesis of triglycerides is also known as the phosphatidic acid pathway, and it is mainly associated with the liver and adipose tissue. All membrane-localized enzymes are coloured dark green in the image. First, dihydroxyacetone phosphate (or glycerone phosphate) from glycolysis is used by the cytosolic enzyme glycerol-3-phosphate dehydrogenase [NAD(+)] to synthesize sn-glycerol 3-phosphate. Second, the mitochondrial outer membrane enzyme glycerol-3-phosphate acyltransferase esterifies an acyl-group to the sn-1 position of sn-glycerol 3-phosphate to form 1-acyl-sn-glycerol 3-phosphate (lysophosphatidic acid or LPA). The next three steps are localized to the endoplasmic reticulum membrane. The enzyme 1-acyl-sn-glycerol-3-phosphate acyltransferase converts LPA into phosphatidic acid (1,2-diacyl-sn-glycerol 3-phosphate) by esterifying an acyl-group to the sn-2 position of the glycerol backbone. Next, magnesium-dependent phosphatidate phosphatase catalyzes the conversion of phosphatidic acid into diacylglycerol. Last, the enzyme diacylglycerol O-acyltransferase synthesizes triacylglycerol from diacylglycerol and a fatty acyl-CoA.

References:
PMID 18238778, PMID 21873652, PMID 16214399, PMID 8944226, PMID 24549054, PMID 7772607, PMID 14702039, PMID 17974005